Metabolic pathways - Bosea vaviloviae (part 1 of 10)
KEGG pathway bvv01100
Organism: Bosea vaviloviae (Prokaryotes > Bacteria > Alphaproteobacteria > Allobosea)
The steps and any description are KEGG's general ones. This genome's genes are matched to them by orthology.
Class: Pathway map

Fatty acid biosynthesis, elongation (module M00083, complete in this genome):
1) Acetyl-[acyl-carrier protein] + Malonyl-[acyl-carrier protein] <=> Acetoacetyl-[acp]. Acetyl-[acyl-carrier protein] + Malonyl-[acyl-carrier protein] <=> Acetoacetyl-[acp] + CO2 + Acyl-carrier protein (R04355, EC 2.3.1.179, 2.3.1.41). Catalysed by 3-oxoacyl-[acyl-carrier-protein] synthase I: BHK69_07715; 3-oxoacyl-[acyl-carrier-protein] synthase II: BHK69_04300, BHK69_04305, BHK69_20385, BHK69_24195.
2) Acetoacetyl-[acp] <=> (3R)-3-Hydroxybutanoyl-[acyl-carrier protein]. (3R)-3-Hydroxybutanoyl-[acyl-carrier protein] + NADP+ <=> Acetoacetyl-[acp] + NADPH + H+ (R04533, EC 1.1.1.100). Catalysed by 3-oxoacyl-[acyl-carrier protein] reductase: BHK69_00250, BHK69_04310, BHK69_14555, BHK69_16075, BHK69_16770, BHK69_17080, BHK69_17655, BHK69_17870, BHK69_20395, BHK69_24520, BHK69_25455, fabG (BHK69_27035), BHK69_29530.
3) (3R)-3-Hydroxybutanoyl-[acyl-carrier protein] <=> But-2-enoyl-[acyl-carrier protein]. (3R)-3-Hydroxybutanoyl-[acyl-carrier protein] <=> But-2-enoyl-[acyl-carrier protein] + H2O (R04428, EC 4.2.1.59). Catalysed by 3-hydroxyacyl-[acyl-carrier protein] dehydratase / trans-2-decenoyl-[acyl-carrier protein] isomerase: BHK69_07710; 3-hydroxyacyl-[acyl-carrier-protein] dehydratase: BHK69_04295, BHK69_20200.
4) But-2-enoyl-[acyl-carrier protein] <=> Butyryl-[acp]. Butyryl-[acp] + NAD+ <=> But-2-enoyl-[acyl-carrier protein] + NADH + H+ (R04429, EC 1.3.1.9). Catalysed by enoyl-[acyl-carrier protein] reductase I: BHK69_07725, BHK69_27675. Alternatively: Butyryl-[acp] + NADP+ <=> But-2-enoyl-[acyl-carrier protein] + NADPH + H+ (R04430, EC 1.3.1.10). Catalysed by enoyl-[acyl-carrier protein] reductase I: BHK69_07725, BHK69_27675.
5) Butyryl-[acp] + Malonyl-[acyl-carrier protein] <=> 3-Oxohexanoyl-[acp]. Butyryl-[acp] + Malonyl-[acyl-carrier protein] <=> 3-Oxohexanoyl-[acp] + CO2 + Acyl-carrier protein (R04952, EC 2.3.1.179, 2.3.1.41). Catalysed by 3-oxoacyl-[acyl-carrier-protein] synthase I: BHK69_07715; 3-oxoacyl-[acyl-carrier-protein] synthase II: BHK69_04300, BHK69_04305, BHK69_20385, BHK69_24195.
6) 3-Oxohexanoyl-[acp] <=> (3R)-3-Hydroxyhexanoyl-[acyl-carrier protein]. (3R)-3-Hydroxyhexanoyl-[acyl-carrier protein] + NADP+ <=> 3-Oxohexanoyl-[acp] + NADPH + H+ (R04953, EC 1.1.1.100). Catalysed by 3-oxoacyl-[acyl-carrier protein] reductase: BHK69_00250, BHK69_04310, BHK69_14555, BHK69_16075, BHK69_16770, BHK69_17080, BHK69_17655, BHK69_17870, BHK69_20395, BHK69_24520, BHK69_25455, fabG, BHK69_29530.
7) (3R)-3-Hydroxyhexanoyl-[acyl-carrier protein] <=> trans-Hex-2-enoyl-[acp]. (3R)-3-Hydroxyhexanoyl-[acyl-carrier protein] <=> trans-Hex-2-enoyl-[acp] + H2O (R04954, EC 4.2.1.59). Catalysed by 3-hydroxyacyl-[acyl-carrier protein] dehydratase / trans-2-decenoyl-[acyl-carrier protein] isomerase: BHK69_07710; 3-hydroxyacyl-[acyl-carrier-protein] dehydratase: BHK69_04295, BHK69_20200.
8) trans-Hex-2-enoyl-[acp] <=> Hexanoyl-[acp]. Hexanoyl-[acp] + NAD+ <=> trans-Hex-2-enoyl-[acp] + NADH + H+ (R04955, EC 1.3.1.9). Catalysed by enoyl-[acyl-carrier protein] reductase I: BHK69_07725, BHK69_27675. Alternatively: Hexanoyl-[acp] + NADP+ <=> trans-Hex-2-enoyl-[acp] + NADPH + H+ (R04956, EC 1.3.1.10). Catalysed by enoyl-[acyl-carrier protein] reductase I: BHK69_07725, BHK69_27675.
9) Hexanoyl-[acp] + Malonyl-[acyl-carrier protein] <=> 3-Oxooctanoyl-[acp]. Hexanoyl-[acp] + Malonyl-[acyl-carrier protein] <=> 3-Oxooctanoyl-[acp] + CO2 + Acyl-carrier protein (R04957, EC 2.3.1.179, 2.3.1.41). Catalysed by 3-oxoacyl-[acyl-carrier-protein] synthase I: BHK69_07715; 3-oxoacyl-[acyl-carrier-protein] synthase II: BHK69_04300, BHK69_04305, BHK69_20385, BHK69_24195.
10) 3-Oxooctanoyl-[acp] <=> (3R)-3-Hydroxyoctanoyl-[acyl-carrier protein]. (3R)-3-Hydroxyoctanoyl-[acyl-carrier protein] + NADP+ <=> 3-Oxooctanoyl-[acp] + NADPH + H+ (R04536, EC 1.1.1.100). Catalysed by 3-oxoacyl-[acyl-carrier protein] reductase: BHK69_00250, BHK69_04310, BHK69_14555, BHK69_16075, BHK69_16770, BHK69_17080, BHK69_17655, BHK69_17870, BHK69_20395, BHK69_24520, BHK69_25455, fabG, BHK69_29530.
11) (3R)-3-Hydroxyoctanoyl-[acyl-carrier protein] <=> trans-Oct-2-enoyl-[acp]. (3R)-3-Hydroxyoctanoyl-[acyl-carrier protein] <=> trans-Oct-2-enoyl-[acp] + H2O (R04537, EC 4.2.1.59). Catalysed by 3-hydroxyacyl-[acyl-carrier protein] dehydratase / trans-2-decenoyl-[acyl-carrier protein] isomerase: BHK69_07710; 3-hydroxyacyl-[acyl-carrier-protein] dehydratase: BHK69_04295, BHK69_20200.
12) trans-Oct-2-enoyl-[acp] <=> Octanoyl-[acp]. Octanoyl-[acp] + NAD+ <=> trans-Oct-2-enoyl-[acp] + NADH + H+ (R04958, EC 1.3.1.9). Catalysed by enoyl-[acyl-carrier protein] reductase I: BHK69_07725, BHK69_27675. Alternatively: Octanoyl-[acp] + NADP+ <=> trans-Oct-2-enoyl-[acp] + NADPH + H+ (R04959, EC 1.3.1.10). Catalysed by enoyl-[acyl-carrier protein] reductase I: BHK69_07725, BHK69_27675.
13) Octanoyl-[acp] + Malonyl-[acyl-carrier protein] <=> 3-Oxodecanoyl-[acp]. Octanoyl-[acp] + Malonyl-[acyl-carrier protein] <=> 3-Oxodecanoyl-[acp] + CO2 + Acyl-carrier protein (R04960, EC 2.3.1.179, 2.3.1.41). Catalysed by 3-oxoacyl-[acyl-carrier-protein] synthase I: BHK69_07715; 3-oxoacyl-[acyl-carrier-protein] synthase II: BHK69_04300, BHK69_04305, BHK69_20385, BHK69_24195.
14) 3-Oxodecanoyl-[acp] <=> (3R)-3-Hydroxydecanoyl-[acyl-carrier protein]. (3R)-3-Hydroxydecanoyl-[acyl-carrier protein] + NADP+ <=> 3-Oxodecanoyl-[acp] + NADPH (R04534, EC 1.1.1.100). Catalysed by 3-oxoacyl-[acyl-carrier protein] reductase: BHK69_00250, BHK69_04310, BHK69_14555, BHK69_16075, BHK69_16770, BHK69_17080, BHK69_17655, BHK69_17870, BHK69_20395, BHK69_24520, BHK69_25455, fabG, BHK69_29530.
15) (3R)-3-Hydroxydecanoyl-[acyl-carrier protein] <=> trans-Dec-2-enoyl-[acp]. (3R)-3-Hydroxydecanoyl-[acyl-carrier protein] <=> trans-Dec-2-enoyl-[acp] + H2O (R04535, EC 4.2.1.59). Catalysed by 3-hydroxyacyl-[acyl-carrier protein] dehydratase / trans-2-decenoyl-[acyl-carrier protein] isomerase: BHK69_07710; 3-hydroxyacyl-[acyl-carrier-protein] dehydratase: BHK69_04295, BHK69_20200.
16) trans-Dec-2-enoyl-[acp] <=> Decanoyl-[acp]. Decanoyl-[acp] + NAD+ <=> trans-Dec-2-enoyl-[acp] + NADH + H+ (R04961, EC 1.3.1.9). Catalysed by enoyl-[acyl-carrier protein] reductase I: BHK69_07725, BHK69_27675. Alternatively: Decanoyl-[acp] + NADP+ <=> trans-Dec-2-enoyl-[acp] + NADPH + H+ (R04962, EC 1.3.1.10). Catalysed by enoyl-[acyl-carrier protein] reductase I: BHK69_07725, BHK69_27675.
17) Decanoyl-[acp] + Malonyl-[acyl-carrier protein] <=> 3-Oxododecanoyl-[acp]. Decanoyl-[acp] + Malonyl-[acyl-carrier protein] <=> 3-Oxododecanoyl-[acp] + CO2 + Acyl-carrier protein (R04963, EC 2.3.1.179, 2.3.1.41). Catalysed by 3-oxoacyl-[acyl-carrier-protein] synthase I: BHK69_07715; 3-oxoacyl-[acyl-carrier-protein] synthase II: BHK69_04300, BHK69_04305, BHK69_20385, BHK69_24195.
18) 3-Oxododecanoyl-[acp] <=> (3R)-3-Hydroxydodecanoyl-[acyl-carrier protein]. (3R)-3-Hydroxydodecanoyl-[acyl-carrier protein] + NADP+ <=> 3-Oxododecanoyl-[acp] + NADPH + H+ (R04964, EC 1.1.1.100). Catalysed by 3-oxoacyl-[acyl-carrier protein] reductase: BHK69_00250, BHK69_04310, BHK69_14555, BHK69_16075, BHK69_16770, BHK69_17080, BHK69_17655, BHK69_17870, BHK69_20395, BHK69_24520, BHK69_25455, fabG, BHK69_29530.
19) (3R)-3-Hydroxydodecanoyl-[acyl-carrier protein] <=> trans-Dodec-2-enoyl-[acp]. (3R)-3-Hydroxydodecanoyl-[acyl-carrier protein] <=> trans-Dodec-2-enoyl-[acp] + H2O (R04965, EC 4.2.1.59). Catalysed by 3-hydroxyacyl-[acyl-carrier protein] dehydratase / trans-2-decenoyl-[acyl-carrier protein] isomerase: BHK69_07710; 3-hydroxyacyl-[acyl-carrier-protein] dehydratase: BHK69_04295, BHK69_20200.
20) trans-Dodec-2-enoyl-[acp] <=> Dodecanoyl-[acyl-carrier protein]. Dodecanoyl-[acyl-carrier protein] + NAD+ <=> trans-Dodec-2-enoyl-[acp] + NADH + H+ (R04724, EC 1.3.1.9). Catalysed by enoyl-[acyl-carrier protein] reductase I: BHK69_07725, BHK69_27675. Alternatively: Dodecanoyl-[acyl-carrier protein] + NADP+ <=> trans-Dodec-2-enoyl-[acp] + NADPH + H+ (R04725, EC 1.3.1.10). Catalysed by enoyl-[acyl-carrier protein] reductase I: BHK69_07725, BHK69_27675.
21) Dodecanoyl-[acyl-carrier protein] + Malonyl-[acyl-carrier protein] <=> 3-Oxotetradecanoyl-[acp]. Dodecanoyl-[acyl-carrier protein] + Malonyl-[acyl-carrier protein] <=> 3-Oxotetradecanoyl-[acp] + CO2 + Acyl-carrier protein (R04726, EC 2.3.1.179, 2.3.1.41). Catalysed by 3-oxoacyl-[acyl-carrier-protein] synthase I: BHK69_07715; 3-oxoacyl-[acyl-carrier-protein] synthase II: BHK69_04300, BHK69_04305, BHK69_20385, BHK69_24195.
22) 3-Oxotetradecanoyl-[acp] <=> (3R)-3-Hydroxytetradecanoyl-[acyl-carrier protein]. (3R)-3-Hydroxytetradecanoyl-[acyl-carrier protein] + NADP+ <=> 3-Oxotetradecanoyl-[acp] + NADPH + H+ (R04566, EC 1.1.1.100). Catalysed by 3-oxoacyl-[acyl-carrier protein] reductase: BHK69_00250, BHK69_04310, BHK69_14555, BHK69_16075, BHK69_16770, BHK69_17080, BHK69_17655, BHK69_17870, BHK69_20395, BHK69_24520, BHK69_25455, fabG, BHK69_29530.
23) (3R)-3-Hydroxytetradecanoyl-[acyl-carrier protein] <=> trans-Tetradec-2-enoyl-[acp]. (3R)-3-Hydroxytetradecanoyl-[acyl-carrier protein] <=> trans-Tetradec-2-enoyl-[acp] + H2O (R04568, EC 4.2.1.59). Catalysed by 3-hydroxyacyl-[acyl-carrier protein] dehydratase / trans-2-decenoyl-[acyl-carrier protein] isomerase: BHK69_07710; 3-hydroxyacyl-[acyl-carrier-protein] dehydratase: BHK69_04295, BHK69_20200.
24) trans-Tetradec-2-enoyl-[acp] <=> Tetradecanoyl-[acp]. Tetradecanoyl-[acp] + NAD+ <=> trans-Tetradec-2-enoyl-[acp] + NADH + H+ (R04966, EC 1.3.1.9). Catalysed by enoyl-[acyl-carrier protein] reductase I: BHK69_07725, BHK69_27675. Alternatively: Tetradecanoyl-[acp] + NADP+ <=> trans-Tetradec-2-enoyl-[acp] + NADPH + H+ (R04967, EC 1.3.1.10). Catalysed by enoyl-[acyl-carrier protein] reductase I: BHK69_07725, BHK69_27675.
25) Tetradecanoyl-[acp] + Malonyl-[acyl-carrier protein] <=> 3-Oxohexadecanoyl-[acp]. Tetradecanoyl-[acp] + Malonyl-[acyl-carrier protein] <=> 3-Oxohexadecanoyl-[acp] + CO2 + Acyl-carrier protein (R04968, EC 2.3.1.179, 2.3.1.41). Catalysed by 3-oxoacyl-[acyl-carrier-protein] synthase I: BHK69_07715; 3-oxoacyl-[acyl-carrier-protein] synthase II: BHK69_04300, BHK69_04305, BHK69_20385, BHK69_24195.
26) 3-Oxohexadecanoyl-[acp] <=> (3R)-3-Hydroxypalmitoyl-[acyl-carrier protein]. (3R)-3-Hydroxypalmitoyl-[acyl-carrier protein] + NADP+ <=> 3-Oxohexadecanoyl-[acp] + NADPH + H+ (R04543, EC 1.1.1.100). Catalysed by 3-oxoacyl-[acyl-carrier protein] reductase: BHK69_00250, BHK69_04310, BHK69_14555, BHK69_16075, BHK69_16770, BHK69_17080, BHK69_17655, BHK69_17870, BHK69_20395, BHK69_24520, BHK69_25455, fabG, BHK69_29530.
27) (3R)-3-Hydroxypalmitoyl-[acyl-carrier protein] <=> trans-Hexadec-2-enoyl-[acp]. (3R)-3-Hydroxypalmitoyl-[acyl-carrier protein] <=> trans-Hexadec-2-enoyl-[acp] + H2O (R04544, EC 4.2.1.59). Catalysed by 3-hydroxyacyl-[acyl-carrier protein] dehydratase / trans-2-decenoyl-[acyl-carrier protein] isomerase: BHK69_07710; 3-hydroxyacyl-[acyl-carrier-protein] dehydratase: BHK69_04295, BHK69_20200.
28) trans-Hexadec-2-enoyl-[acp] <=> Hexadecanoyl-[acp]. Hexadecanoyl-[acp] + NAD+ <=> trans-Hexadec-2-enoyl-[acp] + NADH + H+ (R04969, EC 1.3.1.9). Catalysed by enoyl-[acyl-carrier protein] reductase I: BHK69_07725, BHK69_27675. Alternatively: Hexadecanoyl-[acp] + NADP+ <=> trans-Hexadec-2-enoyl-[acp] + NADPH + H+ (R04970, EC 1.3.1.10). Catalysed by enoyl-[acyl-carrier protein] reductase I: BHK69_07725, BHK69_27675.

beta-Oxidation (module M00087, complete in this genome):
1) Palmitoyl-CoA <=> trans-Hexadec-2-enoyl-CoA. Palmitoyl-CoA + FAD <=> trans-Hexadec-2-enoyl-CoA + FADH2 (R01279, EC 1.3.8.7). Catalysed by acyl-CoA dehydrogenase: BHK69_10255, BHK69_16305, BHK69_16400, BHK69_17905.
2) trans-Hexadec-2-enoyl-CoA <=> (S)-3-Hydroxyhexadecanoyl-CoA. (S)-3-Hydroxyhexadecanoyl-CoA <=> trans-Hexadec-2-enoyl-CoA + H2O (R04738, EC 4.2.1.17). Catalysed by enoyl-CoA hydratase: BHK69_05120; 3-hydroxyacyl-CoA dehydrogenase / enoyl-CoA hydratase / 3-hydroxybutyryl-CoA epimerase: BHK69_10670.
3) (S)-3-Hydroxyhexadecanoyl-CoA <=> 3-Oxopalmitoyl-CoA. (S)-3-Hydroxyhexadecanoyl-CoA + NAD+ <=> 3-Oxopalmitoyl-CoA + NADH + H+ (R04737, EC 1.1.1.35). Catalysed by 3-hydroxyacyl-CoA dehydrogenase / enoyl-CoA hydratase / 3-hydroxybutyryl-CoA epimerase: BHK69_10670; 3-hydroxyacyl-CoA dehydrogenase: BHK69_29025.
4) 3-Oxopalmitoyl-CoA <=> Tetradecanoyl-CoA + Acetyl-CoA. Reaction R03991. No gene is listed for this step.
5) Tetradecanoyl-CoA <=> trans-Tetradec-2-enoyl-CoA. Tetradecanoyl-CoA + FAD <=> trans-Tetradec-2-enoyl-CoA + FADH2 (R03990, EC 1.3.8.7). Catalysed by acyl-CoA dehydrogenase: BHK69_10255, BHK69_16305, BHK69_16400, BHK69_17905.
6) trans-Tetradec-2-enoyl-CoA <=> (S)-3-Hydroxytetradecanoyl-CoA. (S)-3-Hydroxytetradecanoyl-CoA <=> trans-Tetradec-2-enoyl-CoA + H2O (R04740, EC 4.2.1.17). Catalysed by enoyl-CoA hydratase: BHK69_05120; 3-hydroxyacyl-CoA dehydrogenase / enoyl-CoA hydratase / 3-hydroxybutyryl-CoA epimerase: BHK69_10670.
7) (S)-3-Hydroxytetradecanoyl-CoA <=> 3-Oxotetradecanoyl-CoA. (S)-3-Hydroxytetradecanoyl-CoA + NAD+ <=> 3-Oxotetradecanoyl-CoA + NADH (R04739, EC 1.1.1.35). Catalysed by 3-hydroxyacyl-CoA dehydrogenase / enoyl-CoA hydratase / 3-hydroxybutyryl-CoA epimerase: BHK69_10670; 3-hydroxyacyl-CoA dehydrogenase: BHK69_29025.
8) 3-Oxotetradecanoyl-CoA <=> Lauroyl-CoA + Acetyl-CoA. Reaction R03858. No gene is listed for this step.
9) Lauroyl-CoA <=> 2-trans-Dodecenoyl-CoA. Lauroyl-CoA + FAD <=> 2-trans-Dodecenoyl-CoA + FADH2 (R03857, EC 1.3.8.7). Catalysed by acyl-CoA dehydrogenase: BHK69_10255, BHK69_16305, BHK69_16400, BHK69_17905.
10) 2-trans-Dodecenoyl-CoA <=> (S)-3-Hydroxydodecanoyl-CoA. (S)-3-Hydroxydodecanoyl-CoA <=> 2-trans-Dodecenoyl-CoA + H2O (R04170, EC 4.2.1.17). Catalysed by enoyl-CoA hydratase: BHK69_05120; 3-hydroxyacyl-CoA dehydrogenase / enoyl-CoA hydratase / 3-hydroxybutyryl-CoA epimerase: BHK69_10670.
11) (S)-3-Hydroxydodecanoyl-CoA <=> 3-Oxododecanoyl-CoA. (S)-3-Hydroxydodecanoyl-CoA + NAD+ <=> 3-Oxododecanoyl-CoA + NADH + H+ (R04741, EC 1.1.1.35). Catalysed by 3-hydroxyacyl-CoA dehydrogenase / enoyl-CoA hydratase / 3-hydroxybutyryl-CoA epimerase: BHK69_10670; 3-hydroxyacyl-CoA dehydrogenase: BHK69_29025.
12) 3-Oxododecanoyl-CoA <=> Decanoyl-CoA + Acetyl-CoA. Reaction R04742. No gene is listed for this step.
13) Decanoyl-CoA <=> trans-Dec-2-enoyl-CoA. Decanoyl-CoA + FAD <=> trans-Dec-2-enoyl-CoA + FADH2 (R04754, EC 1.3.8.7). Catalysed by acyl-CoA dehydrogenase: BHK69_10255, BHK69_16305, BHK69_16400, BHK69_17905.
14) trans-Dec-2-enoyl-CoA <=> (S)-Hydroxydecanoyl-CoA. (S)-Hydroxydecanoyl-CoA <=> trans-Dec-2-enoyl-CoA + H2O (R04744, EC 4.2.1.17). Catalysed by enoyl-CoA hydratase: BHK69_05120; 3-hydroxyacyl-CoA dehydrogenase / enoyl-CoA hydratase / 3-hydroxybutyryl-CoA epimerase: BHK69_10670.
15) (S)-Hydroxydecanoyl-CoA <=> 3-Oxodecanoyl-CoA. (S)-Hydroxydecanoyl-CoA + NAD+ <=> 3-Oxodecanoyl-CoA + NADH + H+ (R04743, EC 1.1.1.35). Catalysed by 3-hydroxyacyl-CoA dehydrogenase: BHK69_29025.
16) 3-Oxodecanoyl-CoA <=> Octanoyl-CoA + Acetyl-CoA. Reaction R03778. No gene is listed for this step.
17) Octanoyl-CoA <=> trans-Oct-2-enoyl-CoA. Octanoyl-CoA + FAD <=> trans-Oct-2-enoyl-CoA + FADH2 (R03777, EC 1.3.8.7). Catalysed by acyl-CoA dehydrogenase: BHK69_10255, BHK69_16305, BHK69_16400, BHK69_17905.
18) trans-Oct-2-enoyl-CoA <=> (S)-3-Hydroxyoctanoyl-CoA. (S)-3-Hydroxyoctanoyl-CoA <=> trans-Oct-2-enoyl-CoA + H2O (R04746, EC 4.2.1.17). Catalysed by enoyl-CoA hydratase: BHK69_05120; 3-hydroxyacyl-CoA dehydrogenase / enoyl-CoA hydratase / 3-hydroxybutyryl-CoA epimerase: BHK69_10670.
19) (S)-3-Hydroxyoctanoyl-CoA <=> 3-Oxooctanoyl-CoA. (S)-3-Hydroxyoctanoyl-CoA + NAD+ <=> 3-Oxooctanoyl-CoA + NADH + H+ (R04745, EC 1.1.1.35). Catalysed by 3-hydroxyacyl-CoA dehydrogenase / enoyl-CoA hydratase / 3-hydroxybutyryl-CoA epimerase: BHK69_10670; 3-hydroxyacyl-CoA dehydrogenase: BHK69_29025.
20) 3-Oxooctanoyl-CoA <=> Hexanoyl-CoA + Acetyl-CoA. Reaction R04747. No gene is listed for this step.
21) Hexanoyl-CoA <=> trans-Hex-2-enoyl-CoA. Hexanoyl-CoA + FAD <=> trans-Hex-2-enoyl-CoA + FADH2 (R04751, EC 1.3.8.7). Catalysed by acyl-CoA dehydrogenase: BHK69_10255, BHK69_16305, BHK69_16400, BHK69_17905.
22) trans-Hex-2-enoyl-CoA <=> (S)-Hydroxyhexanoyl-CoA. (S)-Hydroxyhexanoyl-CoA <=> trans-Hex-2-enoyl-CoA + H2O (R04749, EC 4.2.1.17). Catalysed by enoyl-CoA hydratase: BHK69_05120; 3-hydroxyacyl-CoA dehydrogenase / enoyl-CoA hydratase / 3-hydroxybutyryl-CoA epimerase: BHK69_10670.
23) (S)-Hydroxyhexanoyl-CoA <=> 3-Oxohexanoyl-CoA. (S)-Hydroxyhexanoyl-CoA + NAD+ <=> 3-Oxohexanoyl-CoA + NADH + H+ (R04748, EC 1.1.1.35). Catalysed by 3-hydroxyacyl-CoA dehydrogenase / enoyl-CoA hydratase / 3-hydroxybutyryl-CoA epimerase: BHK69_10670; 3-hydroxyacyl-CoA dehydrogenase: BHK69_29025.
24) 3-Oxohexanoyl-CoA <=> Butanoyl-CoA + Acetyl-CoA. Acetyl-CoA + Butanoyl-CoA <=> CoA + 3-Oxohexanoyl-CoA (R01177, EC 2.3.1.9). Catalysed by acetyl-CoA C-acetyltransferase: BHK69_00800, BHK69_07420, BHK69_10665, BHK69_28715, BHK69_29015.
25) Butanoyl-CoA <=> Crotonoyl-CoA. Butanoyl-CoA + FAD <=> FADH2 + Crotonoyl-CoA (R01175, EC 1.3.8.7). Catalysed by acyl-CoA dehydrogenase: BHK69_10255, BHK69_16305, BHK69_16400, BHK69_17905.
26) Crotonoyl-CoA <=> (S)-3-Hydroxybutanoyl-CoA. (S)-3-Hydroxybutanoyl-CoA <=> Crotonoyl-CoA + H2O (R03026, EC 4.2.1.150, 4.2.1.17). Catalysed by enoyl-CoA hydratase: BHK69_05120; short-chain-enoyl-CoA hydratase: BHK69_17305, BHK69_21295; 3-hydroxyacyl-CoA dehydrogenase / enoyl-CoA hydratase / 3-hydroxybutyryl-CoA epimerase: BHK69_10670.
27) (S)-3-Hydroxybutanoyl-CoA <=> Acetoacetyl-CoA. (S)-3-Hydroxybutanoyl-CoA + NAD+ <=> Acetoacetyl-CoA + NADH + H+ (R01975, EC 1.1.1.35). Catalysed by 3-hydroxyacyl-CoA dehydrogenase / enoyl-CoA hydratase / 3-hydroxybutyryl-CoA epimerase: BHK69_10670; 3-hydroxyacyl-CoA dehydrogenase: BHK69_29025.
28) Acetoacetyl-CoA <=> Acetyl-CoA. 2 Acetyl-CoA <=> CoA + Acetoacetyl-CoA (R00238, EC 2.3.1.9). Catalysed by acetyl-CoA C-acetyltransferase: BHK69_00800, BHK69_07420, BHK69_10665, BHK69_28715, BHK69_29015.

Citrate cycle (TCA cycle, Krebs cycle) (module M00009, complete in this genome):
1) Acetyl-CoA + Oxaloacetate <=> Citrate. Citrate + CoA <=> Acetyl-CoA + H2O + Oxaloacetate (R00351, EC 2.3.3.1). Catalysed by citrate synthase: BHK69_10465, BHK69_10470, BHK69_20175.
2) Citrate <=> Isocitrate. Citrate <=> cis-Aconitate + H2O (R01325, EC 4.2.1.3). Catalysed by aconitate hydratase: BHK69_04285, BHK69_29580, BHK69_30460. Then: Isocitrate <=> cis-Aconitate + H2O (R01900, EC 4.2.1.3). Catalysed by aconitate hydratase: BHK69_04285, BHK69_29580, BHK69_30460. Alternatively: Citrate <=> Isocitrate (R01324, EC 4.2.1.3). Catalysed by aconitate hydratase: BHK69_04285, BHK69_29580, BHK69_30460.
3) Isocitrate <=> 2-Oxoglutarate. Isocitrate + NADP+ <=> Oxalosuccinate + NADPH + H+ (R01899, EC 1.1.1.42). Catalysed by isocitrate dehydrogenase: BHK69_24390. Then: Oxalosuccinate <=> 2-Oxoglutarate + CO2 (R00268, EC 1.1.1.42). Catalysed by isocitrate dehydrogenase: BHK69_24390. Alternatively: Isocitrate + NADP+ <=> 2-Oxoglutarate + CO2 + NADPH + H+ (R00267, EC 1.1.1.42). Catalysed by isocitrate dehydrogenase: BHK69_24390. Alternatively: Isocitrate + NAD+ <=> 2-Oxoglutarate + CO2 + NADH + H+ (R00709, EC 1.1.1.41). Catalysed by isocitrate dehydrogenase (NAD+): BHK69_30455.
4) 2-Oxoglutarate + Enzyme N6-(lipoyl)lysine => [Dihydrolipoyllysine-residue succinyltransferase] S-succinyldihydrolipoyllysine. 2-Oxoglutarate + Thiamin diphosphate <=> 3-Carboxy-1-hydroxypropyl-ThPP + CO2 (R00621, EC 1.2.4.2). Catalysed by 2-oxoglutarate dehydrogenase E1 component: BHK69_03155. Then: 3-Carboxy-1-hydroxypropyl-ThPP + Enzyme N6-(lipoyl)lysine <=> [Dihydrolipoyllysine-residue succinyltransferase] S-succinyldihydrolipoyllysine + Thiamin diphosphate (R03316, EC 1.2.4.2). Catalysed by 2-oxoglutarate dehydrogenase E1 component: BHK69_03155. Alternatively: 2-Oxoglutarate + Enzyme N6-(lipoyl)lysine <=> [Dihydrolipoyllysine-residue succinyltransferase] S-succinyldihydrolipoyllysine + CO2 (R01700, EC 1.2.4.2). Catalysed by 2-oxoglutarate dehydrogenase E1 component: BHK69_03155.
5) [Dihydrolipoyllysine-residue succinyltransferase] S-succinyldihydrolipoyllysine => Succinyl-CoA + Enzyme N6-(dihydrolipoyl)lysine. Succinyl-CoA + Enzyme N6-(dihydrolipoyl)lysine <=> CoA + [Dihydrolipoyllysine-residue succinyltransferase] S-succinyldihydrolipoyllysine (R02570, EC 2.3.1.61). Catalysed by 2-oxoglutarate dehydrogenase E2 component (dihydrolipoamide succinyltransferase): BHK69_03150.
6) Enzyme N6-(dihydrolipoyl)lysine <=> Enzyme N6-(lipoyl)lysine. Enzyme N6-(dihydrolipoyl)lysine + NAD+ <=> Enzyme N6-(lipoyl)lysine + NADH + H+ (R07618, EC 1.8.1.4). Catalysed by dihydrolipoyl dehydrogenase: BHK69_02880, BHK69_03135, BHK69_19480.
7) Succinyl-CoA <=> Succinate. ATP + Succinate + CoA <=> ADP + Orthophosphate + Succinyl-CoA (R00405, EC 6.2.1.5). Catalysed by succinyl-CoA synthetase alpha subunit: BHK69_03160; succinyl-CoA synthetase beta subunit: BHK69_03165.
8) Succinate <=> Fumarate. Quinone + Succinate <=> Hydroquinone + Fumarate (R02164, EC 1.3.5.1). Catalysed by succinate dehydrogenase flavoprotein subunit: BHK69_04035; succinate dehydrogenase iron-sulfur subunit: BHK69_04020; succinate dehydrogenase cytochrome b subunit: BHK69_04045; succinate dehydrogenase membrane anchor subunit: BHK69_04040.
9) Fumarate <=> (S)-Malate. (S)-Malate <=> Fumarate + H2O (R01082, EC 4.2.1.2). Catalysed by fumarate hydratase, class I: BHK69_09580; fumarate hydratase, class II: BHK69_24955.
10) (S)-Malate <=> Oxaloacetate. (S)-Malate + NAD+ <=> Oxaloacetate + NADH + H+ (R00342, EC 1.1.1.37). Catalysed by malate dehydrogenase: BHK69_03170. Alternatively: (S)-Malate + Quinone <=> Oxaloacetate + Hydroquinone (R00361, EC 1.1.5.4). Catalysed by malate dehydrogenase (quinone): BHK69_24535.

Tetrahydrofolate biosynthesis, GTP => THF (module M00126, complete in this genome):
1) GTP <=> Formamidopyrimidine nucleoside triphosphate. GTP + H2O <=> Formamidopyrimidine nucleoside triphosphate (R00428, EC 3.5.4.16). Catalysed by GTP cyclohydrolase IA: BHK69_23480.
2) Formamidopyrimidine nucleoside triphosphate <=> 2,5-Diaminopyrimidine nucleoside triphosphate. Formamidopyrimidine nucleoside triphosphate + H2O <=> 2,5-Diaminopyrimidine nucleoside triphosphate + Formate (R05046, EC 3.5.4.16). Catalysed by GTP cyclohydrolase IA: BHK69_23480.
3) 2,5-Diaminopyrimidine nucleoside triphosphate <=> 2,5-Diamino-6-(5'-triphosphoryl-3',4'-trihydroxy-2'-oxopentyl)-amino-4-oxopyrimidine (R05048, EC 3.5.4.16). Catalysed by GTP cyclohydrolase IA: BHK69_23480.
4) 2,5-Diamino-6-(5'-triphosphoryl-3',4'-trihydroxy-2'-oxopentyl)-amino-4-oxopyrimidine <=> 7,8-Dihydroneopterin 3'-triphosphate. 7,8-Dihydroneopterin 3'-triphosphate + H2O <=> 2,5-Diamino-6-(5'-triphosphoryl-3',4'-trihydroxy-2'-oxopentyl)-amino-4-oxopyrimidine (R04639, EC 3.5.4.16). Catalysed by GTP cyclohydrolase IA: BHK69_23480.
5) 7,8-Dihydroneopterin 3'-triphosphate <=> Dihydroneopterin phosphate. Reaction R04638. No gene is listed for this step.
6) Dihydroneopterin phosphate <=> 7,8-Dihydroneopterin. Reaction R04621. No gene is listed for this step.
  Alternative to steps 5-6: 7,8-Dihydroneopterin 3'-triphosphate <=> 7,8-Dihydroneopterin. 7,8-Dihydroneopterin 3'-triphosphate + 3 H2O <=> 7,8-Dihydroneopterin + 3 Orthophosphate (R04620, EC 3.1.3.1). Catalysed by alkaline phosphatase: BHK69_02185; alkaline phosphatase D: BHK69_21415.
7) 7,8-Dihydroneopterin <=> 6-(Hydroxymethyl)-7,8-dihydropterin. 7,8-Dihydroneopterin <=> Glycolaldehyde + 6-(Hydroxymethyl)-7,8-dihydropterin (R03504, EC 4.1.2.25). Catalysed by 7,8-dihydroneopterin aldolase/epimerase/oxygenase: BHK69_27660.
8) 6-(Hydroxymethyl)-7,8-dihydropterin <=> 6-Hydroxymethyl-7,8-dihydropterin diphosphate. ATP + 6-(Hydroxymethyl)-7,8-dihydropterin <=> AMP + 6-Hydroxymethyl-7,8-dihydropterin diphosphate (R03503, EC 2.7.6.3). Catalysed by 2-amino-4-hydroxy-6-hydroxymethyldihydropteridine diphosphokinase: BHK69_27665.
9) From the product of step 7: 6-(Hydroxymethyl)-7,8-dihydropterin <=> Dihydropteroate. 6-(Hydroxymethyl)-7,8-dihydropterin + 4-Aminobenzoate <=> Dihydropteroate + H2O (R03066, EC 2.5.1.15). Catalysed by dihydropteroate synthase: BHK69_27655.
10) From the product of step 8: 6-Hydroxymethyl-7,8-dihydropterin diphosphate <=> Dihydropteroate. 6-Hydroxymethyl-7,8-dihydropterin diphosphate + 4-Aminobenzoate <=> Diphosphate + Dihydropteroate (R03067, EC 2.5.1.15). Catalysed by dihydropteroate synthase: BHK69_27655.
11) Dihydropteroate <=> Dihydrofolate. ATP + Dihydropteroate + L-Glutamate <=> ADP + Orthophosphate + Dihydrofolate (R02237, EC 6.3.2.12, 6.3.2.17). Catalysed by dihydrofolate synthase / folylpolyglutamate synthase: BHK69_05895.
12) Dihydrofolate <=> Tetrahydrofolate. Tetrahydrofolate + NAD+ <=> Dihydrofolate + NADH + H+ (R00936, EC 1.5.1.3). Catalysed by dihydrofolate reductase: BHK69_24895. Alternatively: Tetrahydrofolate + NADP+ <=> Dihydrofolate + NADPH + H+ (R00939, EC 1.5.1.3). Catalysed by dihydrofolate reductase: BHK69_24895.

Pentose phosphate pathway (Pentose phosphate cycle) (module M00004, complete in this genome):
1) beta-D-Glucose 6-phosphate <=> D-Glucono-1,5-lactone 6-phosphate. beta-D-Glucose 6-phosphate + NADP+ <=> D-Glucono-1,5-lactone 6-phosphate + NADPH + H+ (R02736, EC 1.1.1.363, 1.1.1.49). Catalysed by glucose-6-phosphate 1-dehydrogenase: BHK69_10435. Alternatively: beta-D-Glucose 6-phosphate + NAD+ <=> D-Glucono-1,5-lactone 6-phosphate + NADH + H+ (R10907, EC 1.1.1.363). Catalysed by glucose-6-phosphate 1-dehydrogenase: BHK69_10435.
2) D-Glucono-1,5-lactone 6-phosphate <=> 6-Phospho-D-gluconate. D-Glucono-1,5-lactone 6-phosphate + H2O <=> 6-Phospho-D-gluconate (R02035, EC 3.1.1.31). Catalysed by 6-phosphogluconolactonase: BHK69_10440; 6-phosphogluconolactonase: BHK69_19625.
3) 6-Phospho-D-gluconate <=> D-Ribulose 5-phosphate. 6-Phospho-D-gluconate + NADP+ <=> D-Ribulose 5-phosphate + CO2 + NADPH + H+ (R01528, EC 1.1.1.44). Catalysed by 6-phosphogluconate dehydrogenase: BHK69_20685. Alternatively: 6-Phospho-D-gluconate + NAD+ <=> D-Ribulose 5-phosphate + CO2 + NADH + H+ (R10221, EC 1.1.1.343). Catalysed by 6-phosphogluconate dehydrogenase: BHK69_20685.
4) D-Ribulose 5-phosphate <=> D-Xylulose 5-phosphate (R01529, EC 5.1.3.1). Catalysed by ribulose-phosphate 3-epimerase: BHK69_24030.
5) From the product of step 3: D-Ribulose 5-phosphate <=> D-Ribose 5-phosphate. D-Ribose 5-phosphate <=> D-Ribulose 5-phosphate (R01056, EC 5.3.1.6). Catalysed by ribose 5-phosphate isomerase A: BHK69_15555; ribose 5-phosphate isomerase B: BHK69_15345.
6) D-Ribose 5-phosphate + D-Xylulose 5-phosphate <=> Sedoheptulose 7-phosphate + D-Glyceraldehyde 3-phosphate. Sedoheptulose 7-phosphate + D-Glyceraldehyde 3-phosphate <=> D-Ribose 5-phosphate + D-Xylulose 5-phosphate (R01641, EC 2.2.1.1). Catalysed by transketolase: BHK69_01915, BHK69_01920, BHK69_07175, BHK69_07180, BHK69_28045, BHK69_30485, BHK69_30490.
7) Sedoheptulose 7-phosphate + D-Glyceraldehyde 3-phosphate <=> D-Erythrose 4-phosphate + D-Fructose 6-phosphate (R08575, EC 2.2.1.2). Catalysed by transaldolase: BHK69_10075.
8) D-Erythrose 4-phosphate + D-Xylulose 5-phosphate <=> D-Fructose 6-phosphate + D-Glyceraldehyde 3-phosphate. D-Fructose 6-phosphate + D-Glyceraldehyde 3-phosphate <=> D-Erythrose 4-phosphate + D-Xylulose 5-phosphate (R01067, EC 2.2.1.1). Catalysed by transketolase: BHK69_01915, BHK69_01920, BHK69_07175, BHK69_07180, BHK69_28045, BHK69_30485, BHK69_30490.
9) D-Fructose 6-phosphate <=> alpha-D-Glucose 6-phosphate. alpha-D-Glucose 6-phosphate <=> D-Fructose 6-phosphate (R13199, EC 5.3.1.9). Catalysed by glucose-6-phosphate isomerase: BHK69_10735.
10) alpha-D-Glucose 6-phosphate <=> beta-D-Glucose 6-phosphate (R02739, EC 5.3.1.9). Catalysed by glucose-6-phosphate isomerase: BHK69_10735.

Valine/isoleucine biosynthesis, pyruvate => valine / 2-oxobutanoate => isoleucine (module M00019, complete in this genome):
1) Pyruvate <=> (S)-2-Acetolactate. (S)-2-Acetolactate + CO2 <=> 2 Pyruvate (R00226, EC 2.2.1.6). Catalysed by acetolactate synthase I/II/III large subunit: BHK69_03190, BHK69_10085, BHK69_10120, BHK69_10270, BHK69_24855, BHK69_30365, BHK69_30450; acetolactate synthase I/III small subunit: BHK69_24840.
